Path2Models BMID000000141652: Sesquiterpenoid and triterpenoid biosynthesis
Organism: Nitrobacter hamburgensis (strain X14 / DSM 10229)
5 reactions and 5 genes.
The model assigns no subsystems; reactions are grouped by the KEGG pathway of their KEGG reaction, so a group may be only a fragment of its pathway. Arrows are two-way because the pipeline did not curate directions.

reaction | equation | compartment | EC | gene rule | PMID
farnesyl-diphosphate:farnesyl-diphosphate farnesyltransferase | 2 Farnesyl diphosphate ⇌ diphosphate(3-) + presqualene diphosphate | intracellular | 2.5.1.-, 2.5.1.103, 2.5.1.21, 2.5.1.96 | MetaCyc_GHP7_1831_MONOMER or MetaCyc_GHP7_2729_MONOMER or MetaCyc_GHP7_2730_MONOMER | -
presqualene-diphosphate diphosphate-lyase (reducing, squalene-forming) | H(+) + presqualene diphosphate + NADPH ⇌ diphosphate(3-) + squalene + NADP(+) | intracellular | 1.3.1.-, 1.3.1.96, 2.5.1.21 | MetaCyc_GHP7_1831_MONOMER or MetaCyc_GHP7_2729_MONOMER or MetaCyc_GHP7_2730_MONOMER | -
squalene,NADPH:oxygen oxidoreductase (2,3-epoxidizing) | H(+) + squalene + dioxygen + NADPH ⇌ (S)-2,3-epoxysqualene + H2O + NADP(+) | intracellular | 1.14.13.132, 1.14.99.7 | - | -
squalene mutase (cyclizing) | squalene ⇌ hop-22(29)-ene | intracellular | 5.4.99.17 | Nham_2682 or MetaCyc_GHP7_2727_MONOMER | -
squalene mutase (cyclizing) | H2O + squalene ⇌ hopan-22-ol | intracellular | 4.2.1.129, 5.4.99.17 | Nham_2682 | -

Genes: Nham_2682, MetaCyc_GHP7_2727_MONOMER, MetaCyc_GHP7_1831_MONOMER, MetaCyc_GHP7_2729_MONOMER, MetaCyc_GHP7_2730_MONOMER